Path2Models BMID000000141427: Pentose and glucuronate interconversions
Organism: Chlorobium tepidum (strain ATCC 49652 / DSM 12025 / TLS)
3 reactions and 6 genes.
The model assigns no subsystems; reactions are grouped by the KEGG pathway of their KEGG reaction, so a group may be only a fragment of its pathway. Arrows are two-way because the pipeline did not curate directions.

1. D-Ribulose-5-phosphate 3-epimerase (MNXR4653_i), EC 5.1.3.1
   D-xylulose 5-phosphate(2-) <=> D-ribulose 5-phosphate(2-)  (intracellular)
   Genes: CT1670 or MetaCyc_GHN0_1709_MONOMER

2. UDP-glucose:NAD+ 6-oxidoreductase (MNXR24865_i), EC 1.1.1.22
   H2O + UDP-D-glucose(2-) + 2 NAD(+) <=> 3 H(+) + 2 NADH(2-) + UDP-alpha-D-glucuronate(3-)  (intracellular)
   Genes: CT1177 or MetaCyc_GHN0_241_MONOMER or MetaCyc_GHN0_1209_MONOMER

3. 2,5-dioxopentanoate:NADP+ 5-oxidoreductase (MNXR5727_i), EC 1.2.1.-, 1.2.1.26, 1.2.1.3
   H2O + NADP(+) + 2,5-dioxopentanoate <=> 2 H(+) + 2-oxoglutarate + NADPH  (intracellular)
   Genes: CT1886